Unassigned in an organism or community that the file does not name
Subsystem of iSMUL-20150609-smul33 (euba/BacArena), a genome-scale metabolic model of an organism or community that the file does not name. It holds 5 reactions and 20 genes.

- H2O + ATP -> H+ + phosphate + ADP in the cytosol. ATPase [EC-3.6.1.15, EC-3.6.1.3] (EC 3.6.1.5), encoded by SMUL_2158 or SMUL_2221 or SMUL_3141 or SMUL_2963 or SMUL_2863 or SMUL_2778 or SMUL_1473 or SMUL_1188 or SMUL_0729 or SMUL_0490 or SMUL_0187.
- hydrogen cyanide + thiosulfate -> 2 H+ + sulfite + thiocyanate in the cytosol. thiosulfate sulfurtransferase EC-2.8.1.1, encoded by SMUL_1500 or SMUL_2622 or SMUL_3108 or SMUL_3113 or SMUL_3271.
- ATP + H2O + selenide -> AMP + selenophosphate + phosphate in the cytosol. selenide, water dikinase EC-2.7.9.3, encoded by SMUL_2856.
- 2 hydrogen peroxide -> 2 H2O + oxygen in the cytosol. catalase [EC-1.11.1.21, EC-1.11.1.6], encoded by SMUL_3224.
- 2 H+ + 2 superoxide -> hydrogen peroxide + oxygen in the cytosol. superoxide dismutase EC-1.15.1.1, encoded by SMUL_0529 or SMUL_3084.

Genes: SMUL_2158, SMUL_2221, SMUL_3141, SMUL_2963, SMUL_2863, SMUL_2778, SMUL_1473, SMUL_1188, SMUL_0729, SMUL_0490, SMUL_0187, SMUL_1500, SMUL_2622, SMUL_3108, SMUL_3113, SMUL_3271, SMUL_2856, SMUL_3224, SMUL_0529, SMUL_3084